# Cardiolipin Biosynthesis CL(14:1(9Z)/18:0/22:1(13Z)/22:1(13Z)) (SMP0097443, PW098466)

Organism: Drosophila melanogaster
Category: Metabolite Pathway / Metabolic

## Summary
Cardiolipin (CL) is an important component of the inner mitochondrial membrane where it constitutes about 20% of the total lipid composition. It is essential for the optimal function of numerous enzymes that are involved in mitochondrial energy metabolism (Wikipedia). Cardiolipin biosynthesis occurs mainly in the mitochondria, but there also exists an alternative synthesis route for CDP-diacylglycerol that takes place in the endoplasmic reticulum. This second route may supplement this pathway. All membrane-localized enzymes are coloured dark green in the image. First, dihydroxyacetone phosphate (or glycerone phosphate) from glycolysis is used by the cytosolic enzyme glycerol-3-phosphate dehydrogenase [NAD(+)] to synthesize sn-glycerol 3-phosphate. Second, the mitochondrial outer membrane enzyme glycerol-3-phosphate acyltransferase esterifies an acyl-group to the sn-1 position of sn-glycerol 3-phosphate to form 1-acyl-sn-glycerol 3-phosphate (lysophosphatidic acid or LPA). Third, the enzyme 1-acyl-sn-glycerol-3-phosphate acyltransferase converts LPA into phosphatidic acid (PA or 1,2-diacyl-sn-glycerol 3-phosphate) by esterifying an acyl-group to the sn-2 position of the glycerol backbone. PA is then transferred to the inner mitochondrial membrane to continue cardiolipin synthesis. Fourth, magnesium-dependent phosphatidate cytidylyltransferase catalyzes the conversion of PA into CDP-diacylglycerol. Fifth, CDP-diacylglycerol--glycerol-3-phosphate 3-phosphatidyltransferase synthesizes phosphatidylglycerophosphate (PGP). Sixth, phosphatidylglycerophosphatase and protein-tyrosine phosphatase dephosphorylates PGP to form phosphatidylglycerol (PG). Last, cardiolipin synthase catalyzes the synthesis of cardiolipin by transferring a phosphatidyl group from a second CDP-diacylglycerol to PG. It requires a divalent metal cation cofactor.

## Proteins
Phosphatidate cytidylyltransferase (CdsA-RA, B6IDT4); BcDNA.GH07066 (mino, Q9Y137); 1-acyl-sn-glycerol-3-phosphate acyltransferase (Agpat1, Q9VYJ4); Glycerol-3-phosphate dehydrogenase [NAD(+)], cytoplasmic (Gpdh, Q9VML0); CDP-diacylglycerol--glycerol-3-phosphate 3-phosphatidyltransferase (PL D, Q9VE36); Phosphatidylglycerophosphatase and protein-tyrosine phosphatase 1 (PTPMT1, Q9VCI6); Probable cardiolipin synthase (CMP-forming) (CLS, Q9VBN4)

## Metabolites
CDP-DG(14:1(9Z)/18:0); CDP-DG(22:1(13Z)/22:1(13Z)); CL(14:1(9Z)/18:0/22:1(13Z)/22:1(13Z)); Coenzyme A; Cytidine monophosphate; Cytidine triphosphate; Dihydroxyacetone phosphate; Glycerol 3-phosphate; Hydrogen Ion; LPA(14:1(9Z)/0:0); Myristoleoyl-CoA; NAD; NADH; PA(14:1(9Z)/18:0); PG(14:1(9Z)/18:0); PGP(14:1(9Z)/18:0); Phosphate; Pyrophosphate; Stearoyl-CoA; Water

## Steps
1. NADH + Dihydroxyacetone phosphate + Hydrogen Ion => NAD + Glycerol 3-phosphate; enzyme: Glycerol-3-phosphate dehydrogenase [NAD(+)], cytoplasmic (Gpdh)
2. Myristoleoyl-CoA + Glycerol 3-phosphate => Coenzyme A + LPA(14:1(9Z)/0:0); enzyme: BcDNA.GH07066 (mino)
3. Stearoyl-CoA + LPA(14:1(9Z)/0:0) => Coenzyme A + PA(14:1(9Z)/18:0); enzyme: 1-acyl-sn-glycerol-3-phosphate acyltransferase (Agpat1)
4. Transport: PA(14:1(9Z)/18:0) [Mitochondrial Outer Membrane] => PA(14:1(9Z)/18:0) [Mitochondrial Inner Membrane]
5. Cytidine triphosphate + PA(14:1(9Z)/18:0) => CDP-DG(14:1(9Z)/18:0) + Pyrophosphate; enzyme: Phosphatidate cytidylyltransferase (CdsA-RA); EC 2.7.7.41
6. CDP-DG(14:1(9Z)/18:0) + Glycerol 3-phosphate => Cytidine monophosphate + PGP(14:1(9Z)/18:0); enzyme: CDP-diacylglycerol--glycerol-3-phosphate 3-phosphatidyltransferase (PL D); EC 2.7.8.5
7. PGP(14:1(9Z)/18:0) + Water => PG(14:1(9Z)/18:0) + Phosphate; enzyme: Phosphatidylglycerophosphatase and protein-tyrosine phosphatase 1 (PTPMT1)
8. PG(14:1(9Z)/18:0) + CDP-DG(22:1(13Z)/22:1(13Z)) => Cytidine monophosphate + CL(14:1(9Z)/18:0/22:1(13Z)/22:1(13Z)); enzyme: Probable cardiolipin synthase (CMP-forming) (CLS)

## Linked pathways
Glycolysis via Dihydroxyacetone phosphate

## References
PMID 21676256, PMID 22409430, PMID 21985965, PMID 10731132, PMID 12537568, PMID 12537572